Nucleotides in an organism or community that the file does not name
Subsystem of SRR9205756.asm1 (Gibbons-Lab/2021_microbiome_course_data), a genome-scale metabolic model of an organism or community that the file does not name. It holds 7 reactions and 7 genes.
The model file names no subsystems; reactions are grouped by the subsystem or pathway that their identifiers have in BiGG, VMH, KEGG or MetaCyc, so a group may be only a fragment of its pathway.

reaction | equation | compartment | EC | gene rule | PMID
Adenylate kinase (d form) | DAMP + DATP <-> 2 DADP | cytosol | - | k141_64_58 | -
3'-Phospho-5'-adenylyl sulfate 3'-phosphohydrolase | H2O + 3'-Phosphoadenylyl sulfate -> Adenosine 5'-phosphosulfate + Phosphate | cytosol | 3.1.3.7 | k141_4_71 | -
Adenylate kinase | CMP + CTP <-> 2 CDP | cytosol | - | k141_64_58 | -
Adenylate kinase | CTP + DCMP <-> CDP + DCDP | cytosol | - | k141_64_58 | -
Nucleoside-diphosphatase (dUDP) | DUDP + H2O -> DUMP + H+ + Phosphate | cytosol | 3.6.1.23 | k141_90_119 | -
Nucleoside-diphosphate kinase (ATP dIDP) | ATP + DIDP; 2'-deoxyinosine-5'-diphosphate(3-) <-> ADP + DITP(4-) | cytosol | 2.7.4.6 | k141_61_90 or k141_64_58 | -
Sulfate adenylyltransferase | ATP + H+ + Sulfate -> Adenosine 5'-phosphosulfate + Diphosphate | cytosol | 2.7.7.4 | k141_4_73 or (k141_4_74 and k141_4_75) | -